One subsystem of AGORA2 Enterococcus faecalis T16, a genome-scale metabolic model of Enterococcus faecalis T16, version 2.01: 3 reactions and 4 genes.

reaction | equation | compartment | EC | gene rule | PMID
Superoxide Dismutase | 2 H+ + 2 superoxide => Hydrogen peroxide + O2 | cytosol | 1.15.1.1 | UMG_RS05490 | -
hydrogen peroxide reductase (thioredoxin) | Hydrogen peroxide + Reduced thioredoxin => 2 H2O + Oxidized thioredoxin | cytosol | 1.11.1.7 | UMG_RS10225 | -
Hydrogen-Peroxide:Hydrogen-Peroxide Oxidoreductase Ec:1.11.1.6 | 2 Hydrogen peroxide => 2 H2O + O2 | cytosol | 1.11.1.6 | UMG_RS11890 or UMG_RS10840 | -

Subsystem: ROS detoxification